1203465.3 (emmamglass/ProbioticsAndWomensHealth): Phosphonate and phosphinate metabolism
Organism: Bacteroides timonensis AP1
3 reactions and 5 genes.
The model file names no subsystems; reactions are grouped by the subsystem or pathway that their identifiers have in BiGG, VMH, KEGG or MetaCyc, so a group may be only a fragment of its pathway.
The model names genes by KEGG entries, such as noc:Noc_1315. These are probably homologs, not this organism's own genes.

reaction | equation | compartment | EC | gene rule | PMID
(2-Aminoethyl)phosphonate:pyruvate aminotransferase | Ciliatine + Pyruvate ⇌ Phosphonoacetaldehyde + L-Alanine | cytosol | 2.6.1.37 | noc:Noc_1315 or bcel:BcellWH2_05389 | -
2-Phosphonoacetaldehyde phosphonohydrolase | Phosphonoacetaldehyde + H2O → Phosphate + H+ + Acetaldehyde | cytosol | 3.11.1.1 | bcel:BcellWH2_05390 | -
acetyl-CoA:demethylphosphinothricin N-acetyltransferase | Demethylphosphinothricin + Acetyl-CoA ⇌ N-Adpt + CoA + H+ | cytosol | 2.3.1.-, 2.3.1.183 | sxi:SXIM_43020 or rfo:REIFOR_00005 | -